Cardiolipin Biosynthesis CL(10:0/17:0/18:2(9Z,11Z)/i-24:0) (SMP0178432)

Organism: Homo sapiens
Category: Metabolite Pathway / Metabolic

Reactions among these elements:
1. Dihydroxyacetone phosphate + NADH => Glycerol 3-phosphate + NAD; enzyme: Glycerol-3-phosphate dehydrogenase [NAD(+)], cytoplasmic (GPD1)
2. Decanoyl-CoA + Glycerol 3-phosphate => Coenzyme A + LysoPA(10:0/0:0); enzyme: Glycerol-3-phosphate acyltransferase (GPAM), glycerol-3-phosphate acyltransferase
3. LysoPA(10:0/0:0) + Heptadecanoyl-CoA => Coenzyme A + PA(10:0/17:0); enzyme: 1-Acyl-sn-glycerol-3-phosphate acyltransferase epsilon

Proteins:
Glycerol-3-phosphate dehydrogenase [NAD(+)], cytoplasmic (GPD1, P21695); 1-Acyl-sn-glycerol-3-phosphate acyltransferase epsilon (AGPAT5, Q9NUQ2); Phosphatidate cytidylyltransferase 2 (CDS2, O95674); CDP-diacylglycerol--glycerol-3-phosphate 3-phosphatidyltransferase, mitochondrial (PGS1, Q32NB8); Phosphatidylglycerophosphatase and protein-tyrosine phosphatase 1 (PTPMT1, Q8WUK0); Cardiolipin synthase (CRLS1, Q9UJA2); Glycerol-3-phosphate acyltransferase

Genes in the diagram:
GPAM

Metabolites:
CDP-DG(18:2(9Z,11Z)/i-24:0); Coenzyme A; Cytidine monophosphate; Cytidine triphosphate; Decanoyl-CoA; Dihydroxyacetone phosphate; Glycerol 3-phosphate; Heptadecanoyl-CoA; Hydrogen Ion; LysoPA(10:0/0:0); NAD; NADH; PA(10:0/17:0); PG(16:0/16:0); Phosphate; Pyrophosphate; Water

Description:
Cardiolipin (CL) is an important component of the inner mitochondrial membrane where it constitutes about 20% of the total lipid composition. It is essential for the optimal function of numerous enzymes that are involved in mitochondrial energy metabolism (Wikipedia). Cardiolipin biosynthesis occurs mainly in the mitochondria, but there also exists an alternative synthesis route for CDP-diacylglycerol that takes place in the endoplasmic reticulum. This second route may supplement this pathway. All membrane-localized enzymes are coloured dark green in the image. First, dihydroxyacetone phosphate (or glycerone phosphate) from glycolysis is used by the cytosolic enzyme glycerol-3-phosphate dehydrogenase [NAD(+)] to synthesize sn-glycerol 3-phosphate. Second, the mitochondrial outer membrane enzyme glycerol-3-phosphate acyltransferase esterifies an acyl-group to the sn-1 position of sn-glycerol 3-phosphate to form 1-acyl-sn-glycerol 3-phosphate (lysophosphatidic acid or LPA). Third, the enzyme 1-acyl-sn-glycerol-3-phosphate acyltransferase converts LPA into phosphatidic acid (PA or 1,2-diacyl-sn-glycerol 3-phosphate) by esterifying an acyl-group to the sn-2 position of the glycerol backbone. PA is then transferred to the inner mitochondrial membrane to continue cardiolipin synthesis. Fourth, magnesium-dependent phosphatidate cytidylyltransferase catalyzes the conversion of PA into CDP-diacylglycerol. Fifth, CDP-diacylglycerol--glycerol-3-phosphate 3-phosphatidyltransferase synthesizes phosphatidylglycerophosphate (PGP). Sixth, phosphatidylglycerophosphatase and protein-tyrosine phosphatase dephosphorylates PGP to form phosphatidylglycerol (PG). Last, cardiolipin synthase catalyzes the synthesis of cardiolipin by transferring a phosphatidyl group from a second CDP-diacylglycerol to PG. It requires a divalent metal cation cofactor.

References:
PMID 16678169, PMID 21173190, PMID 22409430, PMID 16460752, PMID 24549054, PMID 7772607, PMID 14702039, PMID 17974005